Inositol phosphate metabolism in Faecalibacterium prausnitzii SL3/3
Subsystem of Path2Models BMID000000142355, a genome-scale metabolic model of Faecalibacterium prausnitzii SL3/3. It holds 1 reaction and 1 gene.
The model assigns no subsystems; reactions are grouped by the KEGG pathway of their KEGG reaction, so a group may be only a fragment of its pathway. Arrows are two-way because the pipeline did not curate directions.

reaction | equation | compartment | EC | gene rule | PMID
D-glyceraldehyde-3-phosphate aldose-ketose-isomerase | glycerone phosphate <-> D-glyceraldehyde 3-phosphate | intracellular | 5.3.1.1 | FPR_25870 | -